One subsystem of KBase model GCF_000010305.1, a genome-scale metabolic model of Gemmatimonas aurantiaca T-27: 28 reactions and 23 genes.
The model file names no subsystems; reactions are grouped by the subsystem or pathway that their identifiers have in BiGG, VMH, KEGG or MetaCyc, so a group may be only a fragment of its pathway.

1. Uroporphyrinogen I carboxy-lyase, EC 4.1.1.37
   4 H+ + UroporphyrinogenI <=> 4 CO2 + CoproporphyrinogenI  (cytosol)
   Genes: GAU_RS05800
   KEGG R04972

2. ATP:cob(I)yrinic acid-a,c-diamide Cobeta-adenosyltransferase, EC 2.5.1.17
   ATP + H+ + Cob(I)yrinate diamide <=> Triphosphate + Adenosyl cobyrinate diamide  (cytosol)
   Genes: GAU_RS02495 and GAU_RS02490
   KEGG R05220

3. ATP:cobinamide Cobeta-adenosyltransferase, EC 2.5.1.17
   ATP + H+ + Cobinamide <=> Triphosphate + Adenosyl cobinamide  (cytosol)
   Genes: GAU_RS02495 and GAU_RS02490
   KEGG R07268

4. Adenosyl cobinamide kinase, EC 2.7.1.156
   ATP + Adenosyl cobinamide <=> ADP + H+ + Adenosyl cobinamide phosphate  (cytosol)
   Genes: GAU_RS02540
   KEGG R05221

5. adenosylcobyric acid:(R)-1-aminopropan-2-yl phosphate ligase, EC 6.3.1.10
   ATP + (R)-1-Aminopropan-2-yl phosphate + Adenosylcobyric acid <=> ADP + Phosphate + H+ + Adenosyl cobinamide phosphate  (cytosol)
   Genes: GAU_RS02505
   KEGG R06529

6. Adenosyl cobinamide phosphate guanyltransferase, EC 2.7.7.62
   GTP + Adenosyl cobinamide phosphate <=> PPi + H+ + Adenosylcobinamide-GDP  (cytosol)
   Genes: GAU_RS02540
   KEGG R05222

7. Adenosylcobalamin 5'-phosphate synthase, EC 2.7.8.26
   alpha-Ribazole + Adenosylcobinamide-GDP <=> H+ + GMP + Calomide  (cytosol)
   Genes: GAU_RS02480
   KEGG R05223

8. rxn04413, EC 2.7.1.156
   GTP + Adenosyl cobinamide <=> GDP + H+ + Adenosyl cobinamide phosphate  (cytosol)
   Genes: GAU_RS02540
   KEGG R06558

9. adenosylcobyric acid:(R)-1-aminopropan-2-ol ligase (ADP-forming), EC 6.3.1.10
   ATP + 1-Aminopropan-2-ol + Adenosylcobyric acid <=> ADP + Phosphate + H+ + Adenosyl cobinamide  (cytosol)
   Genes: GAU_RS02505
   KEGG R07302

10. adenosylcobyric acid synthase (glutamine-hydrolysing), EC 6.3.5.10
   4 H2O + 4 ATP + 4 L-Glutamine + Adenosyl cobyrinate diamide <=> 4 ADP + 4 Phosphate + 4 L-Glutamate + 4 H+ + Adenosylcobyric acid  (cytosol)
   Genes: GAU_RS02535
   KEGG R05225

11. L-Glutamate:tRNA(Glu) ligase (AMP-forming), EC 6.1.1.17, 6.1.1.24
   ATP + L-Glutamate + tRNA-Glu => PPi + AMP + H+ + L-Glutamyl-tRNA-Glu  (cytosol)
   Genes: GAU_RS06420
   KEGG R05578

12. L-glutamate-semialdehyde: NADP+ oxidoreductase(L-glutamyl-tRNA(Glu)-forming), EC 1.2.1.70
   NADPH + H+ + L-Glutamyl-tRNA-Glu <=> NADP + L-Glutamate1-semialdehyde + tRNA-Glu  (cytosol)
   Genes: GAU_RS14280
   KEGG R04109

13. (S)-4-Amino-5-oxopentanoate 4,5-aminomutase, EC 5.4.3.8
   5-Aminolevulinate <=> L-Glutamate1-semialdehyde  (cytosol)
   Genes: GAU_RS05990 and GAU_RS10465
   KEGG R02272

14. 5-aminolevulinate hydro-lyase (adding 5-aminolevulinate and cyclizing; porphobilinogen-forming), EC 4.2.1.24
   2 5-Aminolevulinate => 2 H2O + H+ + Porphobilinogen  (cytosol)
   Genes: GAU_RS13330
   KEGG R00036

15. porphobilinogen:(4-[2-carboxyethyl]-3-[carboxymethyl]pyrrol-2-yl)methyltransferase (hydrolysing), EC 2.5.1.61, 4.3.1.8
   H2O + 4 Porphobilinogen => 4 NH3 + Hydroxymethylbilane  (cytosol)
   Genes: GAU_RS13335
   KEGG R00084

16. Hydroxymethylbilane hydro-lyase(cyclizing), EC 4.2.1.75
   Hydroxymethylbilane <=> H2O + UroporphyrinogenIII  (cytosol)
   Genes: GAU_RS13340
   KEGG R03165

17. Uroporphyrinogen-III carboxy-lyase, EC 4.1.1.37
   4 H+ + UroporphyrinogenIII <=> 4 CO2 + CoproporphyrinogenIII  (cytosol)
   Genes: GAU_RS05800
   KEGG R03197

18. coproporphyrinogen-III:S-adenosyl-L-methionine oxidoreductase(decarboxylating), EC 1.3.98.3, 1.3.99.22
   2 S-Adenosyl-L-methionine + CoproporphyrinogenIII <=> 2 CO2 + 2 L-Methionine + ProtoporphyrinogenIX + 2 5'-Deoxyadenosine  (cytosol)
   Genes: GAU_RS19620
   KEGG R06895

19. Coproporphyrinogen:oxygen oxidoreductase(decarboxylating), EC 1.3.3.3
   O2 + 2 H+ + CoproporphyrinogenIII <=> 2 H2O + 2 CO2 + ProtoporphyrinogenIX  (cytosol)
   Genes: GAU_RS09750 or GAU_RS05795
   KEGG R03220

20. Protoporphyrinogen-IX:oxygen oxidoreductase, EC 1.3.3.4
   3 O2 + 2 ProtoporphyrinogenIX => 6 H2O + 2 Protoporphyrin  (cytosol)
   KEGG R03222

21. protoheme ferro-lyase (protoporphyrin-forming), EC 4.99.1.1
   Protoporphyrin + Fe2+ <=> Heme + 2 H+  (cytosol)
   Genes: GAU_RS14285
   KEGG R00310

22. protoheme IX farnesyltransferase, EC 2.5.1.-
   H2O + Heme + Farnesyldiphosphate <=> PPi + H+ + hemeO  (cytosol)
   Genes: GAU_RS13270
   KEGG R07411

23. S-Adenosyl-L-methionine:uroporphyrin-III C-methyltransferase, EC 2.1.1.107
   2 S-Adenosyl-L-methionine + UroporphyrinogenIII => 2 S-Adenosyl-homocysteine + H+ + Precorrin 2  (cytosol)
   KEGG R03194

24. S-Adenosyl-L-methionine:uroporphyrin-III C-methyltransferase, EC 1.3.1.76
   NAD + Precorrin 2 => NADH + 2 H+ + Sirohydrochlorin  (cytosol)
   KEGG R03947

25. S-Adenosyl-L-methionine:uroporphyrin-III C-methyltransferase, EC 4.99.1.4
   Sirohydrochlorin + Fe2+ => 2 H+ + Siroheme  (cytosol)
   KEGG R02864

26. Fe(II):oxygen oxidoreductase, EC 1.16.3.1
   O2 + 4 H+ + 4 Fe2+ <=> 2 H2O + 4 fe3  (cytosol)
   Genes: GAU_RS17955 and GAU_RS06435
   KEGG R00078

27. Nicotinate-nucleotide:dimethylbenzimidazole phospho-D-ribosyltransferase, EC 2.4.2.21
   Nicotinate ribonucleotide + Dimethylbenzimidazole <=> H+ + Niacin + alpha-Ribazole 5'-phosphate  (cytosol)
   Genes: GAU_RS21600
   KEGG R04148

28. alpha-ribazole 5-phosphate phosphatase, EC 3.1.3.73
   H2O + alpha-Ribazole 5'-phosphate => Phosphate + alpha-Ribazole  (cytosol)
   Genes: GAU_RS02475
   KEGG R04594

Subsystem: Porphyrin and chlorophyll metabolism